Exchange and demand reactions in Helicobacter pylori XZ274
Subsystem of 1127122.3 (emmamglass/PATHGENN), a genome-scale metabolic model of Helicobacter pylori XZ274. It holds 46 reactions.

Boundary reactions, extracellular, both ways: L-Isoleucine; PAN; Folate; L-Threonine; K+; Riboflavin; L-Methionine; HYXN; Cl-; BIOT; L-Leucine; Mg; Pyridoxol; Phosphate; L-Lysine; L-Tyrosine; L-Cysteine; Mn2+; Nicotinamide; L-Valine; H2O; L-Histidine; Thyminose; Ca2+; Na+; Co2+; Fe2+; L-Arginine; L-Tryptophan; L-Proline; L-Alanine; L-Asparagine; L-Aspartate; L-Glutamine; L-Glutamate; Glycine; L-Phenylalanine; L-Serine; D-Glucose.

Boundary reactions, cytosol, both ways: Tetrathionate; Nitrate; Orotate; N2; 5-(2'-Carboxyethyl)-4,6-dihydroxypicolinate; Oxalosuccinate.

Boundary reactions, cytosol, leaves the system: Biomass.